Naphthalene degradation in Escherichia coli O08
Subsystem of AGORA2 Escherichia coli O08, a genome-scale metabolic model of Escherichia coli O08, version 2.01. It holds 5 reactions and 3 genes.

- 4-Hydroxymethylsalicylate + 2 H+ + NADH + O2 => 4-Hydroxymethylcatechol + CO2 + H2O + NAD+ in the cytosol. salicylate,NADH:oxygen oxidoreductase (EC 1.14.13.1), encoded by WP_000170145.1.
- 2 H+ + m-Cresotic acid + NADH + O2 => 4-Methylcatechol + CO2 + H2O + NAD+ in the cytosol. salicylate,NADH:oxygen oxidoreductase (EC 1.14.13.1), encoded by WP_000170145.1.
- 2-Methylnaphthalene + Fumarate => Naphthyl-2-methyl-succinic acid in the cytosol. Spore photoproduct lyase (EC 4.1.99.-), encoded by WP_001076997.1.
- Naphthyl-2-methyl-succinic acid + Succinyl-CoA <=> Naphthyl-2-methyl-succinyl-CoA + Succinate in the cytosol. Acetyl-CoA:acetoacetyl-CoA transferase, alpha subunit (EC 2.8.3.8) (EC 2.8.3.-), encoded by C202_RS16060 and C202_RS16060.
- 3-Methylsalicylate + 2 H+ + NADH + O2 => 3-Methylcatechol + CO2 + H2O + NAD+ in the cytosol. salicylate,NADH:oxygen oxidoreductase (EC 1.14.13.1), encoded by WP_000170145.1.

Genes: WP_000170145.1, WP_001076997.1, C202_RS16060